One subsystem of KBase model GCF_000010405.1, a genome-scale metabolic model of Candidatus Vesicomyidisocius calyptogenae: 7 reactions and 6 genes.
The model file names no subsystems; reactions are grouped by the subsystem or pathway that their identifiers have in BiGG, VMH, KEGG or MetaCyc, so a group may be only a fragment of its pathway.

- ATP + CoA + Succinate ⇌ ADP + Phosphate + Succinyl-CoA in the cytosol. Succinate:CoA ligase (ADP-forming) (EC 6.2.1.5), encoded by COSY_RS00740 and COSY_RS00735.
- L-Malate ⇌ H2O + Fumarate in the cytosol. (S)-malate hydro-lyase (fumarate-forming) (EC 4.2.1.2), encoded by COSY_RS03610.
- NADP + Isocitrate ⇌ NADPH + H+ + Oxalosuccinate in the cytosol. Isocitrate:NADP+ oxidoreductase (decarboxylating) (EC 1.1.1.42), encoded by COSY_RS01935.
- H+ + Oxalosuccinate → CO2 + 2-Oxoglutarate in the cytosol. oxalosuccinate carboxy-lyase (2-oxoglutarate-forming) (EC 1.1.1.42, 4.1.1.-), encoded by COSY_RS01935.
- Isocitrate ⇌ H2O + cis-Aconitate in the cytosol. isocitrate hydro-lyase (cis-aconitate-forming) (EC 4.2.1.3), encoded by COSY_RS04470 or COSY_RS04470.
- Citrate ⇌ H2O + cis-Aconitate in the cytosol. citrate hydro-lyase (cis-aconitate-forming) (EC 4.2.1.3, 4.2.1.4), encoded by COSY_RS04470 or COSY_RS04470.
- H2O + Acetyl-CoA + Oxaloacetate → CoA + H+ + Citrate in the cytosol. acetyl-CoA:oxaloacetate C-acetyltransferase (thioester-hydrolysing) (EC 2.3.3.1, 2.3.3.16, 2.3.3.3), encoded by COSY_RS04850.

Genes: COSY_RS01935, COSY_RS00740, COSY_RS00735, COSY_RS03610, COSY_RS04470, COSY_RS04850

Subsystem: Citrate cycle (TCA cycle)